One subsystem of 1199191.3 (emmamglass/PATHGENN), a genome-scale metabolic model of Legionella pneumophila subsp. pneumophila str. Thunder Bay: 11 reactions and 12 genes.
The model file names no subsystems; reactions are grouped by the subsystem or pathway that their identifiers have in BiGG, VMH, KEGG or MetaCyc, so a group may be only a fragment of its pathway.
Gene identifiers with a prefix, such as lpm:LP6_0906, appear to be sequence matches in KEGG and can belong to other species.

reaction | equation | compartment | EC | gene rule | PMID
4-phospho-D-erythronate:NAD+ 2-oxidoreductase | 4-Phosphoerythronate + NAD <-> 2-Oxo-3-hydroxy-4-phosphobutanoate + NADH + H+ | cytosol | 1.1.1.290 | lpm:LP6_0906 | -
O-Phospho-4-hydroxy-L-threonine:2-oxoglutarate aminotransferase | 4-(Phosphonooxy)-threonine + 2-Oxoglutarate <-> L-Glutamate + 2-Oxo-3-hydroxy-4-phosphobutanoate | cytosol | 2.6.1.52 | lpu:LPE509_01785 | -
1.4.3.5 (Plastidal) | Pyridoxamine phosphate + H2O + O2 -> NH3 + Pyridoxal phosphate + H2O2 | cytosol | 1.4.3.5 | lpn:lpg2139 or lpn:lpg0536 | -
Pyridoxine:oxygen oxidoreductase (deaminating) | Pyridoxol + O2 -> Pyridoxal + H2O2 | cytosol | 1.1.3.12, 1.4.3.5 | lpn:lpg2139 or lpn:lpg0536 | -
PYRIDOXINE-4-DEHYDROGENASE-RXN | NADP + Pyridoxol <-> NADPH + H+ + Pyridoxal | cytosol | 1.1.1.65 | bur:Bcep18194_B2855 or samy:DB32_004143 | -
Pyridoxamine:oxygen oxidoreductase (deaminating) | PM + H2O + O2 -> NH3 + H2O2 + Pyridoxal | cytosol | 1.4.3.5 | lpn:lpg2139 or lpn:lpg0536 | -
NAD-dependent threonine 4-phosphate dehydrogenase | NAD + 4-(Phosphonooxy)-threonine <-> 2-Amino-3-oxo-4-phosphonooxybutyrate + NADH + H+ | cytosol | 1.1.1.262 | lpn:lpg0299 or rhj:HZY79_12550 | -
rxn05116 | H+ + 2-Amino-3-oxo-4-phosphonooxybutyrate -> CO2 + 3-Amino-2-oxopropyl phosphate | cytosol | - | lpn:lpg0299 or rhj:HZY79_12550 | -
pyridoxine 5'-phosphate synthase | 3-Amino-2-oxopropyl phosphate + 1-deoxy-D-xylulose5-phosphate -> Pyridoxine phosphate + 2 H2O + Phosphate + H+ | cytosol | 2.6.99.2 | dsf:UWK_02766 or lph:LPV_1083 or ctt:CtCNB1_0984 | -
1.4.3.5 (Plastidal) | O2 + Pyridoxine phosphate -> Pyridoxal phosphate + H2O2 | cytosol | 1.4.3.5 | lpn:lpg2139 or lpn:lpg0536 | -
O-Phospho-4-hydroxy-L-threonine phospho-lyase (adding water) | H2O + 4-(Phosphonooxy)-threonine -> 4-Hydroxy-L-threonine + Phosphate | cytosol | 4.2.3.1 | lpn:lpg1643 | -

Genes: lpm:LP6_0906, dsf:UWK_02766, lph:LPV_1083, ctt:CtCNB1_0984, lpu:LPE509_01785, lpn:lpg2139, lpn:lpg0536, lpn:lpg0299, rhj:HZY79_12550, bur:Bcep18194_B2855, samy:DB32_004143, lpn:lpg1643

Subsystem: Vitamin B6 metabolism